One subsystem of 1196159.3 (emmamglass/PATHGENN), a genome-scale metabolic model of Listeria monocytogenes serotype 4b str. 81-0558: 6 reactions and 19 genes.
The model file names no subsystems; reactions are grouped by the subsystem or pathway that their identifiers have in BiGG, VMH, KEGG or MetaCyc, so a group may be only a fragment of its pathway.
The model names genes by KEGG entries, such as arn:CGK93_10245. These are probably homologs, not this organism's own genes.

reaction | equation | compartment | EC | gene rule | PMID
GTP 7,8-8,9-dihydrolase (diphosphate-forming) | 3 H2O + GTP => 2,5-Diamino-6-(5'-phosphoribosylamino)-4-pyrimidineone + PPi + Formate + 3 H+ | cytosol | 3.5.4.25 | arn:CGK93_10245 or pdj:D0907_20410 | -
5-amino-6-(5-phosphoribitylamino)uracil phosphatase | 5-Amino-6--5-phosphoribitylaminouracil + H2O => 4--1-D-Ribitylamino-5-aminouracil + Phosphate | cytosol | 3.1.3.-, 3.1.3.104 | bami:KSO_014280 or bgy:BGLY_4233 or vhl:BME96_13595 or skl:C7J89_03350 or bha:BH0497 or bpum:BW16_17355 or lwi:UE46_13410 or erm:EYR00_04730 or grc:GI584_04665 or bht:DIC78_04025 or nge:Natgr_0733 or scla:SCLARK_00849 or scoh:BZ166_00935 or lmf:LMOf2365_2296 | -
3,4-Dihydroxy-2-butanone 4-phosphate synthase | D-Ribulose5-phosphate => 3-4-dihydroxy-2-butanone4-phosphate + Formate + H+ | cytosol | 4.1.99.12 | pdj:D0907_20410 | -
ATP:riboflavin 5'-phosphotransferase | Riboflavin + ATP <=> ADP + FMN | cytosol | 2.7.1.26 | lmf:LMOf2365_1346 or hmn:HM131_20330 or sbr:SY1_23010 | -
ATP:FMN adenylyltransferase | ATP + FMN => FAD + PPi | cytosol | 2.7.7.2 | lmf:LMOf2365_1346 or hmn:HM131_20330 or sbr:SY1_23010 | -
Fmn Hydrolase | H2O + FMN => Phosphate + H+ + Riboflavin | cytosol | 3.1.3.-, 3.1.3.102, 3.1.3.2 | skl:C7J89_03350 or erm:EYR00_04730 or nge:Natgr_0733 | -

Genes: arn:CGK93_10245, pdj:D0907_20410, bami:KSO_014280, bgy:BGLY_4233, vhl:BME96_13595, skl:C7J89_03350, bha:BH0497, bpum:BW16_17355, lwi:UE46_13410, erm:EYR00_04730, grc:GI584_04665, bht:DIC78_04025, nge:Natgr_0733, scla:SCLARK_00849, scoh:BZ166_00935, lmf:LMOf2365_2296, lmf:LMOf2365_1346, hmn:HM131_20330, sbr:SY1_23010

Subsystem: Riboflavin metabolism